MacPyrAA_SEED_model (natJimenez/eukaryo_methods): Histidine metabolism
Organism: an organism or community that the file does not name
10 reactions and 4 genes.
The model file names no subsystems; reactions are grouped by the subsystem or pathway that their identifiers have in BiGG, VMH, KEGG or MetaCyc, so a group may be only a fragment of its pathway.

1. 1 5 phospho D ribosyl ATP diphosphate phospho alpha D ribosyl transferase d0 (rxn00789_d0), EC 2.4.2.17
   ATP + PRPP -> PPi + H+ + Phosphoribosyl-ATP  (stroma_0)
   Genes: unknown gene

2. Phosphoribosyl-ATP pyrophosphohydrolase (rxn02834_d0), EC 3.6.1.31
   H2O + Phosphoribosyl-ATP -> PPi + 2 H+ + Phosphoribosyl-AMP  (stroma_0)
   Genes: unknown gene

3. 1-(5-phospho-D-ribosyl)-AMP 1,6-hydrolase (rxn02835_d0), EC 3.5.4.19
   H2O + Phosphoribosyl-AMP <-> phosphoribosylformiminoaicar-phosphate  (stroma_0)
   Genes: unknown gene

4. N 5 Phospho D ribosylformimino 5 amino 1 5 phospho D ribosyl 4 imidazolecarboxamide ketol isomerase d0 (rxn03175_d0), EC 5.3.1.16
   H+ + phosphoribosylformiminoaicar-phosphate <-> phosphoribulosylformimino-AICAR-phosphate  (stroma_0)
   Genes: 9617394.fgenesh2_kg.20__4962__TRINITY_DN10766_c2_g1_i1

5. Imidazole-glycerol-3-phosphate synthase (rxn03135_d0), EC 2.4.2.-, 4.1.3.-, 4.3.2.10
   L-Glutamine + phosphoribulosylformimino-AICAR-phosphate -> L-Glutamate + 2 H+ + D-erythro-imidazol-glycerol-phosphate + AICAR  (stroma_0)
   Genes: (627905.CE627904_1622 or 9804838.fgenesh2_pm.contig_39__1) or (627905.CE627904_1622 or 9804838.fgenesh2_pm.contig_39__1)

6. 5-Amino-2-oxopentanoate:2-oxoglutarate aminotransferase (rxn02320_d0), EC 2.6.1.9
   2-Oxoglutarate + L-histidinol-phosphate <-> L-Glutamate + imidazole acetol-phosphate  (stroma_0)
   Genes: unknown gene

7. D-erythro-1-(Imidazol-4-yl)glycerol 3-phosphate hydro-lyase (rxn02473_d0), EC 4.2.1.19
   D-erythro-imidazol-glycerol-phosphate -> H2O + imidazole acetol-phosphate  (stroma_0)
   Genes: 9804766.fgenesh2_pm.contig_37__119

8. L histidinol phosphate phosphatase d0 (rxn27927_d0), EC 3.1.3.15
   H2O + L-histidinol-phosphate <-> Phosphate + L-Histidinol  (stroma_0)
   Genes: unknown gene

9. L-Histidinol:NAD+ oxidoreductase (rxn02159_d0), EC 1.1.1.23
   NAD + L-Histidinol <-> NADH + H+ + L-Histidinal  (stroma_0)
   Genes: unknown gene

10. L-Histidinal:NAD+ oxidoreductase (rxn00863_d0), EC 1.1.1.23
   H2O + NAD + L-Histidinal <-> NADH + 2 H+ + L-Histidine  (stroma_0)
   Genes: unknown gene

Genes: 9804766.fgenesh2_pm.contig_37__119, 627905.CE627904_1622, 9804838.fgenesh2_pm.contig_39__1, 9617394.fgenesh2_kg.20__4962__TRINITY_DN10766_c2_g1_i1